Path2Models BMID000000142001: Reactions with no subsystem (part 1 of 3)
Organism: Vulcanisaeta moutnovskia (strain 768-28)
408 reactions and 307 genes.

1. O3-acetyl-L-serine:thiosulfate 2-amino-2-carboxyethyltransferase (reducing, L-cysteine-forming), EC 2.5.1.47, 2.5.1.49, 4.2.99.8
   H(+) + thioredoxin + trioxidosulfanidosulfate(1-) + O-acetyl-L-serine zwitterion <=> thioredoxin disulfide + acetate + L-cysteine zwitterion + HSO(3)(-)  (intracellular)
   Genes: VMUT_RS11055

2. citrate oxaloacetate-lyase (forming acetate from the pro-S carboxymethyl group of citrate), EC 4.1.3.6
   citrate <=> acetate + oxaloacetate  (intracellular)
   Genes: VMUT_RS04605 or VMUT_RS01500 or MetaCyc_GHEG_911_MONOMER

3. MNXR32316_i, EC 2.1.1.152
   H(+) + S-adenosyl-L-homocysteine + acetate + precorrin-6A <=> precorrin-5(8-) + S-adenosyl-L-methionine + H2O  (intracellular)

4. MNXR57577_i, EC 4.1.99.17
   3 H(+) + 5'-deoxyadenosine + formate + L-methionine zwitterion + 4-amino-2-methyl-5-phosphonatomethylpyrimidine(2-) + carbon monoxide <=> S-adenosyl-L-methionine + 5-amino-1-(5-phosphonato-D-ribosyl)imidazol-3-ium  (intracellular)

5. MNXR37816_i, EC 2.1.1.131
   H(+) + S-adenosyl-L-methionine + cobalt-precorrin-3 <=> S-adenosyl-L-homocysteine + cobalt-precorrin-4  (intracellular)
   Genes: MetaCyc_GHEG_501_MONOMER

6. MNXR37817_i, EC 2.1.1.133
   S-adenosyl-L-homocysteine + cobalt-precorrin-5A <=> S-adenosyl-L-methionine + cobalt-precorrin-4  (intracellular)
   Genes: MetaCyc_GHEG_501_MONOMER

7. MNXR37393_i, EC 2.1.1.98
   H(+) + S-adenosyl-L-homocysteine + 2-[3-carboxy-3-(methylammonio)propyl]-L-histidine in eEF-2 <=> S-adenosyl-L-methionine + 2-(3-carboxy-3-aminopropyl)-L-histidine in eEF-2  (intracellular)
   Genes: MetaCyc_GHEG_447_MONOMER

8. MNXR49457_i
   H(+) + 5'-S-methyl-5'-thioadenosine + 2-(3-carboxy-3-aminopropyl)-L-histidine in eEF-2 <=> S-adenosyl-L-methionine + an L-histidine in eEF-2  (intracellular)

9. MNXR21426_i, EC 2.1.1.98
   H(+) + S-adenosyl-L-homocysteine + 2-[3-carboxy-3-(dimethylammonio)propyl]-L-histidine in eEF-2 <=> S-adenosyl-L-methionine + 2-[3-carboxy-3-(methylammonio)propyl]-L-histidine in eEF-2  (intracellular)
   Genes: MetaCyc_GHEG_447_MONOMER

10. MNXR21425_i, EC 2.1.1.98
   H(+) + diphthine in eEF-2 + S-adenosyl-L-homocysteine <=> S-adenosyl-L-methionine + 2-[3-carboxy-3-(dimethylammonio)propyl]-L-histidine in eEF-2  (intracellular)
   Genes: MetaCyc_GHEG_447_MONOMER

11. MNXR49698_i, EC 2.1.1.-
   S-adenosyl-L-homocysteine + a methylated methyl acceptor <=> S-adenosyl-L-methionine + a demethylated methyl acceptor  (intracellular)

12. MNXR6043_i, EC 2.1.1.107
   S-adenosyl-L-homocysteine + precorrin-2(7-) <=> S-adenosyl-L-methionine + precorrin-1(8-)  (intracellular)
   Genes: MetaCyc_GHEG_537_MONOMER or MetaCyc_GHEG_2115_MONOMER or MetaCyc_GHEG_2390_MONOMER

13. S-adenosyl-L-methionine:uroporphyrinogen-III C-methyltransferase, EC 2.1.1.107
   H(+) + S-adenosyl-L-homocysteine + precorrin-1(8-) <=> S-adenosyl-L-methionine + uroporphyrinogen III(8-)  (intracellular)
   Genes: MetaCyc_GHEG_1632_MONOMER

14. MNXR19361_i, EC 2.1.1.77
   H(+) + S-adenosyl-L-homocysteine + a protein L-β-isoaspartate α-methyl ester <=> S-adenosyl-L-methionine + a [protein]-L-β-isoaspartate  (intracellular)
   Genes: MetaCyc_GHEG_2348_MONOMER

15. MNXR57541_i, EC 2.1.1.221
   H(+) + S-adenosyl-L-homocysteine + N1-methylguanine9 in tRNA <=> guanine9 in tRNA + S-adenosyl-L-methionine  (intracellular)
   Genes: MetaCyc_GHEG_1606_MONOMER

16. MNXR57540_i, EC 2.1.1.228
   H(+) + S-adenosyl-L-homocysteine + N1-methylguanine37 in tRNA <=> guanine37 in tRNA + S-adenosyl-L-methionine  (intracellular)
   Genes: MetaCyc_GHEG_1606_MONOMER

17. RXN-13826
   precorrin-7: C44H52N4O14 + S-adenosyl-L-methionine <=> precorrin-8X(7-) + S-adenosyl-L-homocysteine + 2 H(+)  (intracellular)

18. RXN-13824
   precorrin-6B + S-adenosyl-L-methionine <=> precorrin-7: C44H52N4O14 + S-adenosyl-L-homocysteine + CO(2) + 3 H(+)  (intracellular)

19. MNXR36765_i, EC 2.1.1.131
   2 H(+) + precorrin-4(8-) + S-adenosyl-L-homocysteine <=> S-adenosyl-L-methionine + precorrin-3B  (intracellular)

20. MNXR37261_i, EC 1.14.13.83
   H2O + NAD(+) + precorrin-3B <=> H(+) + NADH(2-) + precorrin-3A(7-) + dioxygen  (intracellular)

21. 2-Propyn-1-al:NAD+ oxidoreductase, EC 1.2.1.3
   H2O + prop-2-ynal + NAD(+) <=> 2 H(+) + NADH(2-) + propynoate  (intracellular)
   Genes: VMUT_RS06415

22. pyruvate:NAD+ 2-oxidoreductase (CoA-acetylating), EC 1.2.1.-, 1.2.1.51, 1.2.4.1, 1.8.1.4, 2.3.1.12
   CoA + pyruvate + NAD(+) <=> NADH(2-) + CO(2) + acetyl-CoA(4-)  (intracellular)
   Genes: VMUT_RS01830 or VMUT_RS01835 or VMUT_RS01840 or porB or VMUT_RS02090 or VMUT_RS02095 or VMUT_RS02100 or VMUT_RS02105 or VMUT_RS04895 or VMUT_RS06200 or VMUT_RS06205 or VMUT_RS06210 or MetaCyc_GHEG_968_MONOMER

23. Tetrahydrosarcinapterin + Acetyl-CoA <=> 5-Methyl-H4SPT + CoA + CO, EC 2.3.1.-
   5,6,7,8-tetrahydrosarcinapterin + acetyl-CoA(4-) <=> 5-methyltetrahydrosarcinapterin(4-) + CoA + carbon monoxide(1+)  (intracellular)
   Genes: cutC or cutB

24. MNXR61984_i, EC 2.3.3.10
   H2O + acetyl-CoA(4-) + acetoacetyl-CoA <=> H(+) + CoA + (3S)-3-hydroxy-3-methylglutaryl-CoA(5-)  (intracellular)
   Genes: MetaCyc_GHEG_431_MONOMER

25. MNXR22325_i, EC 2.3.1.16
   CoA + 3,22-dioxochol-4-en-24-oyl-CoA <=> acetyl-CoA(4-) + 3-oxo-23,24-bisnorchol-4-en-22-oyl-CoA  (intracellular)
   Genes: MetaCyc_GHEG_2338_MONOMER

26. MNXR62627_i, EC 2.3.1.16
   CoA + 3-oxohexanoyl-CoA <=> acetyl-CoA(4-) + butanoyl-CoA  (intracellular)
   Genes: MetaCyc_GHEG_2338_MONOMER

27. MNXR21332_i, EC 2.3.1.16
   CoA + 4-hydroxybenzoyl-acetyl-CoA <=> acetyl-CoA(4-) + 4-hydroxybenzoyl-CoA(4-)  (intracellular)
   Genes: MetaCyc_GHEG_2338_MONOMER

28. MNXR63113_i, EC 2.3.1.16
   CoA + 3-oxodecanoyl-CoA <=> acetyl-CoA(4-) + octanoyl-CoA(4-)  (intracellular)
   Genes: MetaCyc_GHEG_2338_MONOMER

29. MNXR61995_i, EC 2.3.1.16
   CoA + 3-oxo-fatty acyl-CoA(4-) <=> acetyl-CoA(4-) + a 2,3,4-saturated fatty acyl CoA  (intracellular)
   Genes: MetaCyc_GHEG_2338_MONOMER

30. MNXR61857_i, EC 1.3.8.-
   an oxidized electron-transfer flavoprotein + a 2,3,4-saturated fatty acyl CoA <=> a reduced electron-transfer flavoprotein + a trans-2-enoyl-CoA  (intracellular)
   Genes: MetaCyc_GHEG_28_MONOMER or MetaCyc_GHEG_129_MONOMER or MetaCyc_GHEG_696_MONOMER or MetaCyc_GHEG_2373_MONOMER or MetaCyc_GHEG_2374_MONOMER

31. MNXR63112_i, EC 1.3.8.7
   an oxidized electron-transfer flavoprotein + decanoyl-CoA <=> a reduced electron-transfer flavoprotein + trans-dec-2-enoyl-CoA  (intracellular)
   Genes: MetaCyc_GHEG_28_MONOMER or MetaCyc_GHEG_129_MONOMER or MetaCyc_GHEG_696_MONOMER or MetaCyc_GHEG_2373_MONOMER or MetaCyc_GHEG_2374_MONOMER

32. MNXR62459_i, EC 1.3.8.7
   an oxidized electron-transfer flavoprotein + a medium-chain 2,3,4-saturated fatty acyl CoA <=> a reduced electron-transfer flavoprotein + a medium-chain trans-2,3-dehydroacyl-CoA  (intracellular)
   Genes: MetaCyc_GHEG_28_MONOMER or MetaCyc_GHEG_129_MONOMER or MetaCyc_GHEG_696_MONOMER or MetaCyc_GHEG_2373_MONOMER or MetaCyc_GHEG_2374_MONOMER

33. MNXR24757_i, EC 1.5.8.3
   H2O + an oxidized electron-transfer flavoprotein + sarcosine <=> a reduced electron-transfer flavoprotein + glycine + formaldehyde  (intracellular)
   Genes: MetaCyc_GHEG_1699_MONOMER or MetaCyc_GHEG_1700_MONOMER

34. MNXR36760_i, EC 1.3.8.5
   an oxidized electron-transfer flavoprotein + 2-methylbutanoyl-CoA <=> a reduced electron-transfer flavoprotein + 2-methylbut-2-enoyl-CoA  (intracellular)

35. MNXR20180_i, EC 1.3.8.1
   crotonoyl-CoA(4-) + a reduced electron-transfer flavoprotein <=> an oxidized electron-transfer flavoprotein + butanoyl-CoA  (intracellular)
   Genes: MetaCyc_GHEG_814_MONOMER

36. MNXR64201_i, EC 4.2.1.17
   H2O + 2-methylbut-2-enoyl-CoA <=> 2-methyl-3-hydroxybutyryl-CoA  (intracellular)
   Genes: MetaCyc_GHEG_18_MONOMER or MetaCyc_GHEG_599_MONOMER or MetaCyc_GHEG_1406_MONOMER or MetaCyc_GHEG_1634_MONOMER

37. MNXR61443_i, EC 1.1.1.178
   H(+) + NADH(2-) + 2-methylacetoacetyl-CoA(4-) <=> 2-methyl-3-hydroxybutyryl-CoA + NAD(+)  (intracellular)

38. 2-Oxoglutarate dehydrogenase complex, EC 1.2.1.52, 1.2.4.2, 1.8.1.4, 2.3.1.61
   CoA + 2-oxoglutarate + NAD(+) <=> NADH(2-) + CO(2) + succinyl-CoA(5-)  (intracellular)
   Genes: VMUT_RS00160 or VMUT_RS00165 or VMUT_RS00170 or VMUT_RS00795 or VMUT_RS00800 or VMUT_RS03300 or VMUT_RS03305 or VMUT_RS03310 or VMUT_RS04895 or VMUT_RS06385 or VMUT_RS09805

39. 2-oxoglutarate:[dihydrolipoyllysine-residue succinyltransferase]-lipoyllysine 2-oxidoreductase (decarboxylating, acceptor-succinylating), EC 1.2.4.2
   2 H(+) + 2-oxoglutarate + Enzyme N6-(lipoyl)lysine <=> CO(2) + [Dihydrolipoyllysine-residue succinyltransferase] S-succinyldihydrolipoyllysine  (intracellular)
   Genes: VMUT_RS00160 or VMUT_RS00165 or VMUT_RS00170 or VMUT_RS00795 or VMUT_RS00800 or VMUT_RS03300 or VMUT_RS03305 or VMUT_RS03310 or VMUT_RS04895 or VMUT_RS06385 or VMUT_RS09805

40. R09094
   H(+) + formate <=> CO(2) + H2  (intracellular)
   Genes: fdhF

41. RXN-13158.c, EC 1.1.1.85
   NAD(+) + (2R,3S)-3-isopropylmalate(2-) <=> NADH(2-) + CO(2) + 4-methyl-2-oxopentanoate  (intracellular)
   Genes: VMUT_RS02800 or VMUT_RS07835 or MetaCyc_GHEG_551_MONOMER

42. MNXR63289_i
   H(+) + 2-acetyllactate + an oxidized electron acceptor <=> CO(2) + butane-2,3-dione + AH2  (intracellular)

43. succinate:acceptor oxidoreductase, EC 1.3.99.1
   AH2 + fumarate(2-) <=> succinate(2-) + an oxidized electron acceptor  (intracellular)
   Genes: VMUT_RS01350 or VMUT_RS06865 or VMUT_RS06870 or MetaCyc_GHEG_1356_MONOMER

44. formate:acceptor oxidoreductase, EC 1.1.99.33
   H(+) + formate + an oxidized electron acceptor <=> CO(2) + AH2  (intracellular)
   Genes: MetaCyc_GHEG_832_MONOMER

45. AMP,sulfite:acceptor oxidoreductase (adenosine-5'-phosphosulfate-forming), EC 1.8.99.2
   2 H(+) + AMP + HSO(3)(-) + an oxidized electron acceptor <=> AH2 + adenosine 5'-phosphosulfate  (intracellular)
   Genes: MetaCyc_GHEG_506_MONOMER or MetaCyc_GHEG_507_MONOMER

46. MNXR62000_i
   pyruvate + AH2 <=> (S)-lactate + an oxidized electron acceptor  (intracellular)

47. (R)-2-hydroxy-acid:acceptor 2-oxidoreductase, EC 1.1.99.6
   pyruvate + AH2 <=> (R)-lactate + an oxidized electron acceptor  (intracellular)
   Genes: MetaCyc_GHEG_1401_MONOMER or MetaCyc_GHEG_2015_MONOMER or MetaCyc_GHEG_2198_MONOMER

48. NADH:acceptor oxidoreductase, EC 1.6.99.3, 1.6.99.5
   H(+) + NADH(2-) + an oxidized electron acceptor <=> AH2 + NAD(+)  (intracellular)
   Genes: MetaCyc_GHEG_571_MONOMER or MetaCyc_GHEG_572_MONOMER or MetaCyc_GHEG_573_MONOMER or MetaCyc_GHEG_961_MONOMER or MetaCyc_GHEG_1851_MONOMER or MetaCyc_GHEG_1852_MONOMER or MetaCyc_GHEG_2142_MONOMER or MetaCyc_GHEG_2144_MONOMER

49. MNXR58298_i, EC 1.2.99.2
   H2O + carbon monoxide + an oxidized electron acceptor <=> CO(2) + AH2  (intracellular)
   Genes: MetaCyc_GHEG_115_MONOMER or MetaCyc_GHEG_998_MONOMER or MetaCyc_GHEG_1331_MONOMER or MetaCyc_GHEG_1584_MONOMER or MetaCyc_GHEG_1589_MONOMER or MetaCyc_GHEG_1590_MONOMER or MetaCyc_GHEG_1592_MONOMER

50. MNXR63676_i
   AH2 + benzoylsuccinyl-CoA <=> 2-carboxymethyl-3-hydroxyphenylpropionyl-CoA + an oxidized electron acceptor  (intracellular)
   Genes: MetaCyc_GHEG_345_MONOMER or MetaCyc_GHEG_1403_MONOMER

51. MNXR63219_i
   H(+) + a 2(R)-hydroperoxy fatty acid <=> CO(2) + H2O + fatty aldehyde  (intracellular)

52. MNXR64144_i, EC 1.2.1.-
   H2O + fatty aldehyde + NAD(+) <=> 2 H(+) + NADH(2-) + a 2,3,4-saturated fatty acid  (intracellular)

53. MNXR61858_i, EC 6.2.1.3
   diphosphate(3-) + AMP + a 2,3,4-saturated fatty acyl CoA <=> CoA + ATP + a 2,3,4-saturated fatty acid  (intracellular)
   Genes: MetaCyc_GHEG_25_MONOMER or MetaCyc_GHEG_29_MONOMER or MetaCyc_GHEG_695_MONOMER or MetaCyc_GHEG_1309_MONOMER or MetaCyc_GHEG_1875_MONOMER or MetaCyc_GHEG_2294_MONOMER or MetaCyc_GHEG_2296_MONOMER

54. MNXR22349_i
   NADH(2-) + H2O <=> (6R)-6beta-hydroxy-1,4,5,6-tetrahydronicotinamide adenine dinucleotide  (intracellular)

55. MNXR22348_i
   NADH(2-) + H2O <=> (6S)-6beta-hydroxy-1,4,5,6-tetrahydronicotinamide adenine dinucleotide  (intracellular)

56. [eIF5A-precursor]-deoxyhypusine:NAD+ oxidoreductase, EC 2.5.1.46
   H(+) + NADH(2-) + an [eIF5A-precursor]-N-(4-aminobutylidene)-lysine <=> an [eIF5A-precursor]-deoxyhypusine + NAD(+)  (intracellular)
   Genes: MetaCyc_GHEG_715_MONOMER

57. MNXR19533_i, EC 2.5.1.46
   H(+) + an [eIF5A-precursor]-deoxyhypusine + propane-1,3-diamine <=> spermidine(3+) + an [eIF5A-precursor]-lysine  (intracellular)
   Genes: MetaCyc_GHEG_715_MONOMER

58. MNXR62977_i
   an [eIF5A-precursor]-lysine + a [protein]-N-(4-aminobutylidene)-lysine <=> a [protein]-L-lysine + an [eIF5A-precursor]-N-(4-aminobutylidene)-lysine  (intracellular)
   Genes: MetaCyc_GHEG_715_MONOMER

59. MNXR62976_i
   H(+) + propane-1,3-diamine + a [protein]-N-(4-aminobutylidene)-lysine <=> N-[(E)-4-ammoniobutylidene]propane-1,3-diaminium + a [protein]-L-lysine  (intracellular)
   Genes: MetaCyc_GHEG_715_MONOMER

60. spermidine:NAD+ oxidoreductase, EC 2.5.1.46
   H(+) + NADH(2-) + N-[(E)-4-ammoniobutylidene]propane-1,3-diaminium <=> spermidine(3+) + NAD(+)  (intracellular)
   Genes: MetaCyc_GHEG_715_MONOMER

61. MNXR3068_i, EC 1.1.1.286, 1.1.1.41
   D-threo-isocitrate(3-) + NAD(+) <=> NADH(2-) + CO(2) + 2-oxoglutarate  (intracellular)
   Genes: MetaCyc_GHEG_446_MONOMER

62. MNXR61625_i
   CoA + 2-oxoglutarate + NAD(+) <=> NADH(2-) + CO(2) + succinyl-CoA  (intracellular)
   Genes: MetaCyc_GHEG_968_MONOMER

63. MNXR64187_i, EC 6.2.1.5
   ADP + phosphate + succinyl-CoA <=> CoA + succinate(2-) + ATP  (intracellular)
   Genes: MetaCyc_GHEG_1999_MONOMER or MetaCyc_GHEG_2000_MONOMER

64. MNXR64188_i, EC 6.2.1.4
   H(+) + CoA + succinate(2-) + GTP <=> GDP(2-) + phosphate + succinyl-CoA  (intracellular)
   Genes: MetaCyc_GHEG_1999_MONOMER or MetaCyc_GHEG_2000_MONOMER

65. MNXR62033_i, EC 5.4.99.2
   (R)-methylmalonyl-CoA <=> succinyl-CoA  (intracellular)
   Genes: MetaCyc_GHEG_944_MONOMER

66. MNXR63636_i, EC 1.2.1.76
   H(+) + NADPH + succinyl-CoA <=> CoA + 4-oxobutanoate + NADP(+)  (intracellular)
   Genes: MetaCyc_GHEG_1399_MONOMER

67. MNXR3146_i, EC 1.1.1.86
   H(+) + (S)-2-hydroxy-2-ethyl-3-oxobutanoate + NADPH <=> (2R,3R)-2,3-dihydroxy-3-methylpentanoate + NADP(+)  (intracellular)
   Genes: MetaCyc_GHEG_1555_MONOMER

68. RXN-14014
   (S)-2,3,4,5-tetrahydrodipicolinate(2-) + NADP(+) + H2O <=> (4S)-4-hydroxy-2,3,4,5-tetrahydro-(2S)-dipicolinate + NADPH + H(+)  (intracellular)
   Genes: MetaCyc_GHEG_830_MONOMER

69. reduced-riboflavin:NADP+ oxidoreductase, EC 1.5.1.30, 1.5.1.41
   2 H(+) + riboflavin + NADPH <=> H(+) + reduced riboflavin + NADP(+)  (intracellular)
   Genes: MetaCyc_GHEG_465_MONOMER

70. MNXR5632_i, EC 1.1.1.-, 1.1.1.42
   H(+) + oxalatosuccinate(3-) + NADPH <=> D-threo-isocitrate(3-) + NADP(+)  (intracellular)
   Genes: MetaCyc_GHEG_446_MONOMER

71. MNXR5767_i, EC 1.1.1.-, 1.1.1.41
   H(+) + NADH(2-) + oxalatosuccinate(3-) <=> D-threo-isocitrate(3-) + NAD(+)  (intracellular)
   Genes: MetaCyc_GHEG_446_MONOMER

72. MNXR444_i, EC 4.2.1.3
   H2O + cis-aconitate(3-) <=> D-threo-isocitrate(3-)  (intracellular)
   Genes: MetaCyc_GHEG_278_MONOMER

73. RXN-14047
   citrate <=> D-threo-isocitrate(3-)  (intracellular)
   Genes: MetaCyc_GHEG_278_MONOMER or MetaCyc_GHEG_2132_MONOMER

74. MNXR3069_i, EC 1.1.1.42
   D-threo-isocitrate(3-) + NADP(+) <=> CO(2) + 2-oxoglutarate + NADPH  (intracellular)
   Genes: MetaCyc_GHEG_446_MONOMER

75. L-glutamate:ferredoxin oxidoreductase (deaminating), EC 1.4.7.1
   3 H(+) + NH4(+) + 2 reduced ferredoxin + 2-oxoglutarate <=> 2 oxidized ferredoxin + H2O + L-glutamate  (intracellular)
   Genes: MetaCyc_GHEG_1308_MONOMER

76. MNXR61480_i, EC 1.2.7.3
   CO(2) + 2 reduced ferredoxin + succinyl-CoA <=> CoA + 2 oxidized ferredoxin + 2-oxoglutarate  (intracellular)
   Genes: MetaCyc_GHEG_31_MONOMER or MetaCyc_GHEG_32_MONOMER or MetaCyc_GHEG_33_MONOMER or MetaCyc_GHEG_34_MONOMER or MetaCyc_GHEG_154_MONOMER or MetaCyc_GHEG_155_MONOMER or MetaCyc_GHEG_650_MONOMER or MetaCyc_GHEG_651_MONOMER or MetaCyc_GHEG_652_MONOMER or MetaCyc_GHEG_1937_MONOMER

77. MNXR19607_i, EC 1.2.4.2
   2 H(+) + a [2-oxoglutarate dehydrogenase E2 protein] N6-lipoyl-L-lysine + 2-oxoglutarate <=> a [2-oxoglutarate dehydrogenase E2 protein] N6-S-succinyldihydrolipoyl-L-lysine + CO(2)  (intracellular)

78. MNXR63852_i, EC 2.3.1.61
   H(+) + a [2-oxoglutarate dehydrogenase E2 protein] N6-dihydrolipoyl-L-lysine + succinyl-CoA <=> CoA + a [2-oxoglutarate dehydrogenase E2 protein] N6-S-succinyldihydrolipoyl-L-lysine  (intracellular)

79. MNXR22038_i
   H(+) + a reduced hydrogenase 3 + CO(2) <=> an oxidized hydrogenase 3 + formate  (intracellular)
   Genes: MetaCyc_GHEG_832_MONOMER

80. MNXR62576_i
   2 H(+) + a reduced hydrogenase 3 <=> an oxidized hydrogenase 3 + H2  (intracellular)

81. MNXR63351_i
   2 H(+) + H2O + dioxygen + 4-Imidazolone-5-propanoate <=> NH4(+) + formate + 4-oxoglutaramate  (intracellular)

82. MNXR22864_i
   H2O + formyl-isoglutamine <=> formate + L-isoglutamine  (intracellular)

83. MNXR63855_i, EC 2.8.3.16
   formate + oxalyl-CoA(5-) <=> oxalate(2-) + formyl-CoA  (intracellular)
   Genes: MetaCyc_GHEG_1382_MONOMER

84. GTP 7,8-8,9-dihydrolase, EC 3.5.4.16
   H2O + GTP <=> H(+) + formate + 7,8-dihydroneopterin 3'-triphosphate(4-)  (intracellular)
   Genes: MetaCyc_GHEG_1324_MONOMER

85. MNXR24226_i
   H(+) + NH4(+) <=> NH4(+)  (intracellular)

86. MNXR37222_i, EC 2.5.1.61
   4 H(+) + H2O + 4 porphobilinogen(1-) <=> 4 H(+) + 4 NH4(+) + hydroxymethylbilane  (intracellular)
   Genes: MetaCyc_GHEG_200_MONOMER

87. MNXR32575_i, EC 4.2.1.75
   H2O + uroporphyrinogen III(8-) <=> hydroxymethylbilane  (intracellular)

88. MNXR55300_i, EC 3.5.4.-
   H(+) + H2O + 2,5-diamino-6-(5-phospho-D-ribitylamino)pyrimidin-4(3H)-one <=> 5-amino-6-(5-phospho-D-ribitylamino)uracil + NH4(+)  (intracellular)

89. R07641, EC 6.3.4.16, 6.3.5.5
   2 H(+) + carbamoyl phosphate(2-) + 2 ADP + phosphate <=> NH4(+) + 2 ATP + bicarbonate  (intracellular)
   Genes: MetaCyc_GHEG_1574_MONOMER or MetaCyc_GHEG_1575_MONOMER

90. MNXR6776_i, EC 4.1.1.31
   oxaloacetate + phosphate <=> bicarbonate + phosphoenolpyruvate  (intracellular)

91. MNXR62080_i, EC 6.4.1.3
   H(+) + ADP + phosphate + (S)-methylmalonyl-CoA <=> ATP + bicarbonate + propanoyl-CoA  (intracellular)

92. MNXR61460_i, EC 1.2.1.27
   H(+) + NADH(2-) + bicarbonate + propanoyl-CoA <=> CoA + H2O + 2-methyl-3-oxopropanoate + NAD(+)  (intracellular)
   Genes: MetaCyc_GHEG_1205_MONOMER

93. MNXR20704_i, EC 1.2.1.3
   H2O + octanal + NAD(+) <=> 2 H(+) + NADH(2-) + octanoate  (intracellular)
   Genes: MetaCyc_GHEG_1194_MONOMER or MetaCyc_GHEG_1267_MONOMER or MetaCyc_GHEG_2351_MONOMER

94. MNXR9877_i, EC 3.6.1.18, 3.6.1.22, 3.6.1.9
   2 H(+) + AMP + NMNH <=> NADH(2-) + H2O  (intracellular)
   Genes: MetaCyc_GHEG_642_MONOMER

95. RXN66-479
   phytenal: C20H38O + NAD(+) + H2O <=> phytenate: C20H37O2 + NADH(2-) + 2 H(+)  (intracellular)

96. MNXR22552_i, EC 1.1.1.-
   NADH(2-) + CO(2) + D-ribulose 5-phosphate(2-) <=> 6-phosphonatooxy-D-gluconate + NAD(+)  (intracellular)

97. MNXR23444_i, EC 1.14.99.40
   H(+) + NADH(2-) + FMNH2 + dioxygen <=> 5,6-dimethylbenzimidazole + D-erythrose 4-phosphate(2-) + unknown + NAD(+)  (intracellular)

98. MNXR19554_i, EC 2.7.1.160
   H2O + nicotinamide + ADP ribose 1'',2''-cyclic phosphate + an uncharged tRNA <=> NAD(+) + a 2'-phospho-[ligated tRNA]  (intracellular)

99. MNXR21892_i, EC 6.5.1.-
   diphosphate(3-) + AMP + a 2'-phospho-[ligated tRNA] <=> a 5' half-tRNA molecule with a 2',3' cyclic phosphate on its 3' end + ATP + a 3' half-tRNA molecule with a hydroxyl on its 5' end  (intracellular)

100. MNXR19678_i, EC 3.1.27.9
   a polycistronic tRNA precursor <=> a 5' half-tRNA molecule with a 2',3' cyclic phosphate on its 3' end + a tRNA intron + a 3' half-tRNA molecule with a hydroxyl on its 5' end  (intracellular)
   Genes: MetaCyc_GHEG_1476_MONOMER

101. MNXR24190_i, EC 6.5.1.-
   a 3' half-tRNA molecule with a hydroxyl on its 5' end <=> a ligated tRNA  (intracellular)
   Genes: MetaCyc_GHEG_1640_MONOMER

102. MNXR61936_i, EC 1.3.1.76
   2 H(+) + NADH(2-) + sirohydrochlorin <=> H(+) + precorrin-2(7-) + NAD(+)  (intracellular)
   Genes: MetaCyc_GHEG_1632_MONOMER

103. MNXR4115_i, EC 2.1.1.130
   H(+) + precorrin-3A(7-) + S-adenosyl-L-homocysteine <=> S-adenosyl-L-methionine + precorrin-2(7-)  (intracellular)

104. MNXR63613_i, EC 4.99.1.3
   4 H(+) + cobalt-precorrin-2 <=> precorrin-2(7-) + Co(2+)  (intracellular)

105. MNXR5286_i, EC 2.1.1.107
   H(+) + 2 S-adenosyl-L-homocysteine + precorrin-2(7-) <=> 2 S-adenosyl-L-methionine + uroporphyrinogen III(8-)  (intracellular)
   Genes: MetaCyc_GHEG_537_MONOMER or MetaCyc_GHEG_2115_MONOMER or MetaCyc_GHEG_2390_MONOMER

106. MNXR9219_i, EC 2.1.1.196
   2 H(+) + S-adenosyl-L-methionine + cobalt-precorrin-7 <=> CO(2) + S-adenosyl-L-homocysteine + cobalt-precorrin-8x  (intracellular)
   Genes: MetaCyc_GHEG_501_MONOMER

107. MNXR37818_i
   cobalt-precorrin-8x <=> cobyrinate  (intracellular)

108. MNXR63614_i, EC 6.3.5.11
   2 H2O + 2 ATP + 2 L-glutamine zwitterion + cobyrinate <=> 3 H(+) + 2 ADP + 2 L-glutamate + 2 phosphate + cob(II)yrinic acid a,c diamide(4-)  (intracellular)
   Genes: MetaCyc_GHEG_500_MONOMER

109. MNXR62101_i, EC 1.16.8.1
   3 H(+) + flavin mononucleotide + 2 cob(I)yrinate a,c-diamide <=> FMNH2 + 2 cob(II)yrinic acid a,c diamide(4-)  (intracellular)

110. MNXR63001_i
   L-glutamate + N-acetylglutaminylglutamine amide <=> L-glutamine zwitterion + N-acetylglutaminylglutamine  (intracellular)
   Genes: MetaCyc_GHEG_1445_MONOMER or MetaCyc_GHEG_1467_MONOMER or MetaCyc_GHEG_1499_MONOMER or MetaCyc_GHEG_2213_MONOMER

111. MNXR36807_i, EC 2.6.1.50
   1-ammonio-1-deoxy-scyllo-inositol + 2-oxoglutaramate <=> L-glutamine zwitterion + 2D-2,3,5/4,6-pentahydroxycyclohexanone  (intracellular)
   Genes: MetaCyc_GHEG_181_MONOMER

112. MNXR17541_i, EC 2.1.1.-
   H(+) + S-adenosyl-L-homocysteine + cobalt-precorrin-7 <=> S-adenosyl-L-methionine + cobalt-precorrin-6B  (intracellular)
   Genes: MetaCyc_GHEG_501_MONOMER

113. MNXR1262_i
   H(+) + cobalt-precorrin-6A + NADPH <=> cobalt-precorrin-6B + NADP(+)  (intracellular)

114. MNXR63284_i, EC 1.1.1.36
   H(+) + NADPH + acetoacetyl-CoA <=> (R)-3-hydroxybutanoyl-CoA(4-) + NADP(+)  (intracellular)
   Genes: MetaCyc_GHEG_821_MONOMER

115. MNXR62516_i, EC 1.2.1.-
   H(+) + H(+) + apo-4'-lycopenoate + NADPH <=> apo-4'-lycopenal + H2O + NADP(+)  (intracellular)
   Genes: MetaCyc_GHEG_1194_MONOMER or MetaCyc_GHEG_1267_MONOMER or MetaCyc_GHEG_2351_MONOMER

116. aldehyde:NADP+ oxidoreductase, EC 1.2.1.4, 1.2.1.5
   H2O + aldehyde + NADP(+) <=> 2 H(+) + NADPH + fatty acid anion  (intracellular)
   Genes: MetaCyc_GHEG_1194_MONOMER or MetaCyc_GHEG_1267_MONOMER or MetaCyc_GHEG_2351_MONOMER

117. Acyl phosphate phosphohydrolase, EC 3.6.1.7
   H(+) + fatty acid anion + phosphate <=> acyl monophosphate + H2O  (intracellular)
   Genes: MetaCyc_GHEG_239_MONOMER or MetaCyc_GHEG_2116_MONOMER

118. aldehyde:ferredoxin oxidoreductase, EC 1.2.7.5
   3 H(+) + 2 reduced ferredoxin + fatty acid anion <=> 2 oxidized ferredoxin + H2O + aldehyde  (intracellular)
   Genes: MetaCyc_GHEG_600_MONOMER or MetaCyc_GHEG_978_MONOMER or MetaCyc_GHEG_1189_MONOMER or MetaCyc_GHEG_1202_MONOMER or MetaCyc_GHEG_1269_MONOMER

119. primary_alcohol:NADP+ oxidoreductase, EC 1.1.1.2, 1.1.1.71
   H(+) + aldehyde + NADPH <=> NADP(+) + a primary alcohol  (intracellular)
   Genes: MetaCyc_GHEG_857_MONOMER or MetaCyc_GHEG_1399_MONOMER

120. Glycerophosphodiester glycerophosphohydrolase, EC 3.1.4.46
   H2O + glycerol 1-phosphodiester <=> H(+) + sn-glycerol 3-phosphate(2-) + a primary alcohol  (intracellular)
   Genes: MetaCyc_GHEG_117_MONOMER

121. alcohol:azurin oxidoreductase, EC 1.1.9.1
   a primary alcohol + an oxidized azurin <=> aldehyde + a reduced azurin  (intracellular)
   Genes: MetaCyc_GHEG_857_MONOMER or MetaCyc_GHEG_1399_MONOMER

122. MNXR37386_i, EC 1.1.2.7
   2 an oxidized cytochrome cL + a primary alcohol <=> 2 a reduced cytochrome cL + aldehyde  (intracellular)
   Genes: MetaCyc_GHEG_857_MONOMER or MetaCyc_GHEG_1399_MONOMER

123. MNXR37387_i, EC 1.1.2.8
   a primary alcohol + 2 an oxidized cytochrome c550 <=> aldehyde + 2 a reduced cytochrome c550  (intracellular)
   Genes: MetaCyc_GHEG_857_MONOMER or MetaCyc_GHEG_1399_MONOMER

124. MNXR63900_i, EC 1.1.5.3
   L-glutamine residue + sn-glycerol 3-phosphate(2-) <=> an ubiquinol + glycerone phosphate  (intracellular)
   Genes: MetaCyc_GHEG_116_MONOMER

125. MNXR62271_i, EC 1.1.5.5
   ethanol + L-glutamine residue <=> an ubiquinol + acetaldehyde  (intracellular)
   Genes: MetaCyc_GHEG_857_MONOMER or MetaCyc_GHEG_1399_MONOMER

126. MNXR61961_i, EC 1.1.5.2
   beta-D-glucose + L-glutamine residue <=> an ubiquinol + D-glucono-1,5-lactone  (intracellular)
   Genes: MetaCyc_GHEG_453_MONOMER or MetaCyc_GHEG_1262_MONOMER

127. MNXR63940_i, EC 1.7.99.4
   nitrite + H2O + L-glutamine residue <=> an ubiquinol + nitrate  (intracellular)
   Genes: MetaCyc_GHEG_511_MONOMER

128. MNXR63948_i, EC 1.3.5.2, 1.3.99.11
   (S)-dihydroorotate + L-glutamine residue <=> an ubiquinol + orotate  (intracellular)
   Genes: MetaCyc_GHEG_2010_MONOMER

129. MNXR62587_i, EC 1.10.3.10, 1.10.3.11
   5 H(+) + 2 H2O + 2 L-glutamine residue <=> 5 H(+) + 2 an ubiquinol + dioxygen  (intracellular)
   Genes: MetaCyc_GHEG_1541_MONOMER

130. MNXR63906_i, EC 1.10.3.-
   4 H(+) + 2 H2O + 2 L-glutamine residue <=> 4 H(+) + 2 an ubiquinol + dioxygen  (intracellular)
   Genes: MetaCyc_GHEG_1541_MONOMER

131. MNXR64189_i, EC 1.3.5.1
   succinate(2-) + L-glutamine residue <=> an ubiquinol + fumarate(2-)  (intracellular)
   Genes: MetaCyc_GHEG_1356_MONOMER

132. MNXR22505_i, EC 4.3.2.1
   L-canavanine + fumarate(2-) <=> canavaninosuccinate  (intracellular)
   Genes: MetaCyc_GHEG_1576_MONOMER

133. MNXR20784_i, EC 6.3.4.5
   H(+) + canavaninosuccinate + diphosphate(3-) + AMP <=> O-ureidohomoserine + ATP + L-aspartate(1-)  (intracellular)
   Genes: MetaCyc_GHEG_1579_MONOMER

134. MNXR23556_i, EC 2.1.3.-
   carbamoyl phosphate(2-) + L-canaline <=> O-ureidohomoserine + phosphate  (intracellular)
   Genes: MetaCyc_GHEG_440_MONOMER

135. MNXR52112_i, EC 1.3.5.4
   succinate(2-) + a menaquinone <=> a menaquinol + fumarate(2-)  (intracellular)
   Genes: MetaCyc_GHEG_260_MONOMER